SRR9274662.asm1 (Gibbons-Lab/2021_microbiome_course_data): Aromatic Compound degradation
Organism: an organism or community that the file does not name
5 reactions and 3 genes.
The model file names no subsystems; reactions are grouped by the subsystem or pathway that their identifiers have in BiGG, VMH, KEGG or MetaCyc, so a group may be only a fragment of its pathway.

- ATP + Benzoate + CoA + 4 H+ => AMP + Benzoyl-CoA + Diphosphate in the cytosol. Benzoate CoA ligase (EC 6.2.1.25), encoded by k141_34_78. Rhea 10132, 10133; KEGG R01422; MetaNetX MNXR96223.
- CoA + 4 H+ + O-Succinylbenzoyl-CoA <=> Benzoyl-CoA + Succinyl-CoA in the cytosol. Benzoylsuccinyl-CoA thiolase, no gene assigned. MetaNetX MNXR96324.
- 4-Hydroxybenzoate + Succinyl-CoA <=> 4 hydroxybenoyl CoA + Succinate in the cytosol. Succinyl:4-hydroxybenzoate CoA transferase, no gene assigned. MetaNetX MNXR104615.
- 4-Hydroxybenzoate + ATP + CoA => 4 hydroxybenoyl CoA + AMP + Diphosphate in the cytosol. 4-hydroxybenzoate--coenzyme A ligase (EC 6.2.1.27), encoded by k141_34_78. Rhea 23116, 23117; KEGG R01300; MetaNetX MNXR96224.
- (Hydroxymethylphenyl)succinyl-CoA + NAD+ <=> H+ + NADH + O-Succinylbenzoyl-CoA in the cytosol. 2-[hydroxy(phenyl)methyl]-succinyl-CoA dehydrogenase, encoded by k141_106_64 and k141_23_20. MetaNetX MNXR100668.